# Protein export - Buchnera aphidicola W106 (Myzus persicae)
KEGG pathway bapw03060
Organism: Buchnera aphidicola W106 (Myzus persicae) (Prokaryotes > Bacteria > Enterobacteria > Buchnera)
The steps and any description are KEGG's general ones. This genome's genes are matched to them by orthology.
Class: Genetic Information Processing > Folding, sorting and degradation

The protein export is the active transport of proteins from the cytoplasm to the exterior of the cell, or to the periplasmic compartment in Gram-negative bacteria. The sec dependent pathway is the general protein export system that transports newly synthesized proteins into or across the cell membrane. The translocation channel is formed from a conserved trimeric membrane protein complex, called the Sec61/SecY complex. The twin-arginine translocation (Tat) pathway is another protein transport system that transports folded proteins in bacteria, archaea, and chloroplasts. Many Tat systems comprise three functionally different membrane proteins, TatA, TatB, and TatC, but TatA and TatE seem to have overlapping functions, with TatA having by far the more important role.

## Genes
- secy (BUMPW106_CDS00099): Secy [K03076]
- sece (BUMPW106_CDS00546): Sece [K03073]
- secg (BUMPW106_CDS00217): Secg [K03075]
- yajc (BUMPW106_CDS00462): Yajc [K03210]
- yidc (BUMPW106_CDS00571): Yidc [K03217]
- seca (BUMPW106_CDS00394): Seca [K03070; EC 7.4.2.8]
- secb (BUMPW106_CDS00537): Secb [K03071]
- ffh (BUMPW106_CDS00204): Ffh [K03106; EC 3.6.5.4]
- ftsy (BUMPW106_CDS00562): Ftsy [K03110]
- lepb (BUMPW106_CDS00337): Lepb [K03100; EC 3.4.21.89]
- lspa (BUMPW106_CDS00447): Lspa [K03101; EC 3.4.23.36]
